A KEGG organism pathway
Organism: Vreelandella neptunia MSP3 (Prokaryotes > Bacteria > other Gammaproteobacteria > Vreelandella)
The steps and any description are KEGG's general ones. This genome's genes are matched to them by orthology.
Only part of this genome's gene assignments is listed here.

[Reaction sequence 1 (genes listed for only part of it)]
1) Pantothenate => D-4'-Phosphopantothenate. Reaction R03018.
2) D-4'-Phosphopantothenate => (R)-4'-Phosphopantothenoyl-L-cysteine. CTP + D-4'-Phosphopantothenate + L-Cysteine <=> CMP + Diphosphate + (R)-4'-Phosphopantothenoyl-L-cysteine (R04231, EC 6.3.2.5). Catalysed by phosphopantothenoylcysteine decarboxylase / phosphopantothenate---cysteine ligase: coaBC (QEN58_02335).
3) (R)-4'-Phosphopantothenoyl-L-cysteine => Pantetheine 4'-phosphate. (R)-4'-Phosphopantothenoyl-L-cysteine <=> Pantetheine 4'-phosphate + CO2 (R03269, EC 4.1.1.36). Catalysed by phosphopantothenoylcysteine decarboxylase / phosphopantothenate---cysteine ligase: coaBC.
4) Pantetheine 4'-phosphate <=> Dephospho-CoA. ATP + Pantetheine 4'-phosphate <=> Diphosphate + Dephospho-CoA (R03035, EC 2.7.7.3). Catalysed by pantetheine-phosphate adenylyltransferase: coaD (QEN58_15650).
5) Dephospho-CoA => CoA. ATP + Dephospho-CoA <=> ADP + CoA (R00130, EC 2.7.1.24). Catalysed by dephospho-CoA kinase: coaE (QEN58_08620).

[Reaction sequence 2 (genes listed for only part of it)]
1) L-Valine <=> 3-Methyl-2-oxobutanoic acid. L-Valine + 2-Oxoglutarate <=> 3-Methyl-2-oxobutanoic acid + L-Glutamate (R01214, EC 2.6.1.42). Catalysed by branched-chain amino acid aminotransferase: QEN58_02635, QEN58_03075.
2) 3-Methyl-2-oxobutanoic acid => 2-Dehydropantoate. 5,10-Methylenetetrahydrofolate + 3-Methyl-2-oxobutanoic acid + H2O <=> Tetrahydrofolate + 2-Dehydropantoate (R01226, EC 2.1.2.11). Catalysed by 3-methyl-2-oxobutanoate hydroxymethyltransferase: panB (QEN58_01620).
3) 2-Dehydropantoate <=> (R)-Pantoate. Reaction R02472.
4) New starting compound: L-Aspartate => beta-Alanine. Reaction R00489.
5) (R)-Pantoate + beta-Alanine => Pantothenate. ATP + (R)-Pantoate + beta-Alanine <=> AMP + Diphosphate + Pantothenate (R02473, EC 6.3.2.1). Catalysed by pantoate--beta-alanine ligase: panC (QEN58_01615).

[Further reactions]
  3-Aminopropanal => beta-Alanine. 3-Aminopropanal + NAD+ + H2O <=> beta-Alanine + NADH + H+ (R00904, EC 1.2.1.3). Catalysed by aldehyde dehydrogenase (NAD+): QEN58_18990.
  Pantetheine 4'-phosphate <=> Dephospho-CoA. Dephospho-CoA + H2O <=> Pantetheine 4'-phosphate + AMP (R03036, EC 3.6.1.9). Catalysed by nucleoside triphosphate diphosphatase: mazG (QEN58_07775).
  CoA + Apo-[acyl-carrier protein] => Acyl-carrier protein + Adenosine 3',5'-bisphosphate. CoA + Apo-[acyl-carrier protein] <=> Adenosine 3',5'-bisphosphate + Acyl-carrier protein (R01625, EC 2.7.8.7). Catalysed by holo-[acyl-carrier protein] synthase: acpS (QEN58_07750).
  Pyruvate => (S)-2-Acetolactate. (S)-2-Acetolactate + CO2 <=> 2 Pyruvate (R00226, EC 2.2.1.6). Catalysed by acetolactate synthase I/II/III large subunit: QEN58_04370, QEN58_16050, QEN58_16815; acetolactate synthase I/III small subunit: ilvN (QEN58_16045).
  (S)-2-Acetolactate => (R)-2,3-Dihydroxy-3-methylbutanoate. (R)-2,3-Dihydroxy-3-methylbutanoate + NADP+ <=> (S)-2-Acetolactate + NADPH + H+ (R04439, EC 1.1.1.86). Catalysed by ketol-acid reductoisomerase: ilvC (QEN58_04950).
  (R)-2,3-Dihydroxy-3-methylbutanoate => 3-Methyl-2-oxobutanoic acid. (R)-2,3-Dihydroxy-3-methylbutanoate <=> 3-Methyl-2-oxobutanoic acid + H2O (R04441, EC 4.2.1.9). Catalysed by dihydroxy-acid dehydratase: ilvD (QEN58_06280), ilvD (QEN58_12945).
  5,6-Dihydrouracil <=> Uracil. 5,6-Dihydrouracil + NAD+ <=> Uracil + NADH + H+ (R00977, EC 1.3.1.1). Catalysed by dihydropyrimidine dehydrogenase (NAD+) subunit PreA: preA (QEN58_17100).
  5,6-Dihydrouracil => 3-Ureidopropionate. 5,6-Dihydrouracil + H2O <=> 3-Ureidopropionate (R02269, EC 3.5.2.2). Catalysed by dihydropyrimidinase: hydA (QEN58_17090), hydA (QEN58_17950).

Name of this pathway: Pantothenate and CoA biosynthesis - Vreelandella neptunia MSP3
KEGG pathway half00770
Class: Metabolism > Metabolism of cofactors and vitamins

[Modules complete in this genome]
  Valine/isoleucine biosynthesis, pyruvate => valine / 2-oxobutanoate => isoleucine (M00019)
  Pyrimidine degradation, uracil => beta-alanine, thymine => 3-aminoisobutanoate (M00046)
  Pantothenate biosynthesis, valine/L-aspartate => pantothenate (M00119)
  Coenzyme A biosynthesis, pantothenate => CoA (M00120)
